# Biosynthesis of secondary metabolites - Sturnira hondurensis (part 3 of 3)
KEGG pathway shon01110
Organism: Sturnira hondurensis (Eukaryotes > Animals > Mammals > Chiroptera)
Projected from a reference pathway through KEGG orthologs, so not all of it need apply to this organism.

## Further reactions
Glutaryl-CoA <=> Crotonoyl-CoA. Glutaryl-CoA + Electron-transferring flavoprotein <=> Crotonoyl-CoA + Reduced electron-transferring flavoprotein + CO2 (R02488, EC 1.3.8.6). Catalysed by glutaryl-CoA dehydrogenase: GCDH (118984118).
L-2-Aminoadipate 6-semialdehyde <=> N6-(L-1,3-Dicarboxypropyl)-L-lysine. N6-(L-1,3-Dicarboxypropyl)-L-lysine + NAD+ + H2O <=> L-Glutamate + L-2-Aminoadipate 6-semialdehyde + NADH + H+ (R02313, EC 1.5.1.9). Catalysed by alpha-aminoadipic semialdehyde synthase: AASS (118994001).
N6-(L-1,3-Dicarboxypropyl)-L-lysine <=> L-Lysine. N6-(L-1,3-Dicarboxypropyl)-L-lysine + NADP+ + H2O <=> L-Lysine + 2-Oxoglutarate + NADPH + H+ (R00716, EC 1.5.1.8). Catalysed by alpha-aminoadipic semialdehyde synthase: AASS.
L-2-Aminoadipate 6-semialdehyde <=> N6-(L-1,3-Dicarboxypropyl)-L-lysine. N6-(L-1,3-Dicarboxypropyl)-L-lysine + NADP+ + H2O <=> L-Glutamate + L-2-Aminoadipate 6-semialdehyde + NADPH + H+ (R02315, EC 1.5.1.10). Catalysed by saccharopine dehydrogenase (NADP+, L-glutamate forming): 118994002.
L-2-Aminoadipate <=> L-2-Aminoadipate 6-semialdehyde. L-2-Aminoadipate 6-semialdehyde + NAD+ + H2O <=> L-2-Aminoadipate + NADH + H+ (R03102, EC 1.2.1.31). Catalysed by aldehyde dehydrogenase family 7 member A1: ALDH7A1.
L-2-Aminoadipate <=> L-2-Aminoadipate 6-semialdehyde. L-2-Aminoadipate 6-semialdehyde + NADP+ + H2O <=> L-2-Aminoadipate + NADPH + H+ (R03103, EC 1.2.1.31). Catalysed by aldehyde dehydrogenase family 7 member A1: ALDH7A1.
Cephalosporin C <=> (7R)-7-(5-Carboxy-5-oxopentanoyl)aminocephalosporinate. Cephalosporin C + H2O + Oxygen <=> (7R)-7-(5-Carboxy-5-oxopentanoyl)aminocephalosporinate + Ammonia + Hydrogen peroxide (R07400, EC 1.4.3.3). Catalysed by D-amino-acid oxidase: DAO (118991215).
S-Adenosyl-L-methionine <=> S-Adenosylmethioninamine. S-Adenosyl-L-methionine + H+ <=> S-Adenosylmethioninamine + CO2 (R00178, EC 4.1.1.50). Catalysed by S-adenosylmethionine decarboxylase: 118994610, AMD1 (119000176).
L-Arginine <=> Urea + L-Ornithine. L-Arginine + H2O <=> L-Ornithine + Urea (R00551, EC 3.5.3.1). Catalysed by arginase: ARG2 (118976588), ARG1 (118986703).
L-Arginine <=> L-Citrulline. 2 L-Arginine + 4 Oxygen + 3 NADPH + 3 H+ <=> 2 Nitric oxide + 2 L-Citrulline + 3 NADP+ + 4 H2O (R00557, EC 1.14.13.39). Catalysed by nitric-oxide synthase, brain: NOS1 (118991149); nitric-oxide synthase, inducible: NOS2 (119003495); nitric-oxide synthase, endothelial: NOS3 (118975507).
L-Arginine <=> Agmatine. L-Arginine <=> Agmatine + CO2 (R00566, EC 4.1.1.19). Catalysed by arginine decarboxylase: AZIN2 (118997704).
Propanoyl-CoA <=> (S)-Methylmalonyl-CoA. ATP + Propanoyl-CoA + HCO3- <=> ADP + Orthophosphate + (S)-Methylmalonyl-CoA (R01859, EC 6.4.1.3). Catalysed by propionyl-CoA carboxylase alpha subunit: PCCA (119000696); propionyl-CoA carboxylase beta subunit: PCCB (118997543).
Isocitrate <=> 2-Oxoglutarate. Isocitrate + NAD+ <=> 2-Oxoglutarate + CO2 + NADH + H+ (R00709, EC 1.1.1.41). Catalysed by isocitrate dehydrogenase (NAD+): IDH3B (118985615), IDH3A (118991863), IDH3G (118994293).
Isocitrate <=> Oxalosuccinate. Isocitrate + NADP+ <=> Oxalosuccinate + NADPH + H+ (R01899, EC 1.1.1.42). Catalysed by isocitrate dehydrogenase: IDH1 (118975742), IDH2 (118991961).
Oxalosuccinate <=> 2-Oxoglutarate. Oxalosuccinate <=> 2-Oxoglutarate + CO2 (R00268, EC 1.1.1.42). Catalysed by isocitrate dehydrogenase: IDH1, IDH2.
(S)-Malate <=> Fumarate. (S)-Malate <=> Fumarate + H2O (R01082, EC 4.2.1.2). Catalysed by fumarate hydratase, class II: FH (119003173).
D-Glucose 1-phosphate <=> alpha-D-Glucose 6-phosphate (R00959, EC 5.4.2.2). Catalysed by phosphoglucomutase: PGM1 (118985103); phosphoglucomutase / phosphopentomutase: PGM2 (118999651).
alpha-D-Glucose 6-phosphate <=> beta-D-Glucose 6-phosphate (R02739, EC 5.3.1.9). Catalysed by glucose-6-phosphate isomerase: GPI (118976351).
beta-D-Glucose 6-phosphate <=> D-Glucono-1,5-lactone 6-phosphate. beta-D-Glucose 6-phosphate + NADP+ <=> D-Glucono-1,5-lactone 6-phosphate + NADPH + H+ (R02736, EC 1.1.1.363, 1.1.1.49). Catalysed by glucose-6-phosphate 1-dehydrogenase: G6PD (118994323); hexose-6-phosphate dehydrogenase: H6PD (118986382).
D-Glucono-1,5-lactone 6-phosphate <=> 6-Phospho-D-gluconate. D-Glucono-1,5-lactone 6-phosphate + H2O <=> 6-Phospho-D-gluconate (R02035, EC 3.1.1.31). Catalysed by 6-phosphogluconolactonase: PGLS (118975120); hexose-6-phosphate dehydrogenase: H6PD.
6-Phospho-D-gluconate <=> D-Ribulose 5-phosphate. 6-Phospho-D-gluconate + NADP+ <=> D-Ribulose 5-phosphate + CO2 + NADPH + H+ (R01528, EC 1.1.1.44). Catalysed by 6-phosphogluconate dehydrogenase: PGD (118986365).
6-Phospho-D-gluconate <=> D-Ribulose 5-phosphate. 6-Phospho-D-gluconate + NAD+ <=> D-Ribulose 5-phosphate + CO2 + NADH + H+ (R10221, EC 1.1.1.343). Catalysed by 6-phosphogluconate dehydrogenase: PGD.
beta-D-Glucose 6-phosphate <=> D-Glucono-1,5-lactone 6-phosphate. beta-D-Glucose 6-phosphate + NAD+ <=> D-Glucono-1,5-lactone 6-phosphate + NADH + H+ (R10907, EC 1.1.1.363). Catalysed by glucose-6-phosphate 1-dehydrogenase: G6PD.
alpha-D-Glucose 6-phosphate <=> beta-D-Fructose 6-phosphate (R02740, EC 5.3.1.9). Catalysed by glucose-6-phosphate isomerase: GPI.
alpha-D-Glucose 6-phosphate <=> D-Fructose 6-phosphate (R13199, EC 5.3.1.9). Catalysed by glucose-6-phosphate isomerase: GPI.
D-Glucose 1-phosphate <=> D-Glucose 6-phosphate (R08639, EC 5.4.2.2). Catalysed by phosphoglucomutase: PGM1.
D-Glucose 6-phosphate <=> D-Glucose. ATP + D-Glucose <=> ADP + D-Glucose 6-phosphate (R00299, EC 2.7.1.1, 2.7.1.2). Catalysed by hexokinase: HK1 (118975417), HKDC1 (118975418), HK3 (118999734), HK2 (119000113); glucokinase: GCK (118983459).
D-Glucono-1,5-lactone <=> D-Gluconic acid. D-Glucono-1,5-lactone + H2O <=> D-Gluconic acid (R01519, EC 3.1.1.17). Catalysed by gluconolactonase: RGN (118998288).
D-Gluconic acid <=> 6-Phospho-D-gluconate. ATP + D-Gluconic acid <=> ADP + 6-Phospho-D-gluconate (R01737, EC 2.7.1.12). Catalysed by gluconokinase: IDNK (118979692).
D-Glucose 6-phosphate <=> D-Glucose. D-Glucose 6-phosphate + H2O <=> D-Glucose + Orthophosphate (R00303, EC 3.1.3.9). Catalysed by glucose-6-phosphatase: G6PC1 (118978054), G6PC2 (118985740), G6PC3 (119002208).
D-Glucose 6-phosphate <=> D-Fructose 6-phosphate (R00771, EC 5.3.1.9). Catalysed by glucose-6-phosphate isomerase: GPI.
D-Glucose 6-phosphate <=> 1D-myo-Inositol 3-phosphate (R07324, EC 5.5.1.4). Catalysed by myo-inositol-1-phosphate synthase: ISYNA1 (118975201), 118975653, 119001609.
1D-myo-Inositol 3-phosphate <=> myo-Inositol. 1D-myo-Inositol 3-phosphate + H2O <=> myo-Inositol + Orthophosphate (R01187, EC 3.1.3.25). Catalysed by myo-inositol-1(or 4)-monophosphatase: IMPA2 (119001960).
Starch <=> D-Glucose 1-phosphate. Starch + Orthophosphate <=> Amylose + D-Glucose 1-phosphate (R02111, EC 2.4.1.1). Catalysed by glycogen phosphorylase: PYGM (118991687), PYGL (118992386); glycogen debranching enzyme: AGL (118990640).
alpha,alpha-Trehalose <=> D-Glucose. alpha,alpha-Trehalose + H2O <=> 2 D-Glucose (R00010, EC 3.2.1.28). Catalysed by alpha,alpha-trehalase: TREH (118994687).
Succinate <=> Succinyl-CoA. GTP + Succinate + CoA <=> GDP + Orthophosphate + Succinyl-CoA (R00432, EC 6.2.1.4). Catalysed by succinyl-CoA synthetase alpha subunit: SUCLG1 (118982515); succinyl-CoA synthetase beta subunit: SUCLG2 (118983426), SUCLA2 (118994835).
Succinate <=> Succinyl-CoA. ITP + Succinate + CoA <=> IDP + Orthophosphate + Succinyl-CoA (R00727, EC 6.2.1.4). Catalysed by succinyl-CoA synthetase alpha subunit: SUCLG1; succinyl-CoA synthetase beta subunit: SUCLG2, SUCLA2.
Succinate <=> Fumarate. Quinone + Succinate <=> Hydroquinone + Fumarate (R02164, EC 1.3.5.1). Catalysed by succinate dehydrogenase (ubiquinone) flavoprotein subunit: SDHA (118998640); succinate dehydrogenase (ubiquinone) iron-sulfur subunit: SDHB (118986297); succinate dehydrogenase (ubiquinone) cytochrome b560 subunit: SDHC (118979035); succinate dehydrogenase (ubiquinone) membrane anchor subunit: SDHD (119000533).
L-Threonine <=> 2-Oxobutanoate. L-Threonine <=> 2-Oxobutanoate + Ammonia (R00996, EC 4.3.1.19). Catalysed by L-serine/L-threonine ammonia-lyase: SDS, SDSL.
Fe-coproporphyrin III <=> Coproporphyrin III. Fe-coproporphyrin III + 2 H+ <=> Coproporphyrin III + Fe2+ (R11329, EC 4.99.1.9). Catalysed by protoporphyrin/coproporphyrin ferrochelatase: FECH.
Aminofructose 6-phosphate <=> Iminoerythrose 4-phosphate. Aminofructose 6-phosphate + D-Ribose 5-phosphate <=> Iminoerythrose 4-phosphate + Sedoheptulose 7-phosphate (R06590, EC 2.2.1.1). Catalysed by transketolase: 118979504, 118982284, TKT, TKTL1, TKTL2.
Cadaverine <=> 5-Aminopentanal. Cadaverine + H2O + Oxygen <=> 5-Aminopentanal + Ammonia + Hydrogen peroxide (R06740, EC 1.4.3.21). Catalysed by primary-amine oxidase: AOC3, AOC2.
AMP <=> ADP. ADP + H2O <=> AMP + Orthophosphate (R00122, EC 3.6.1.5). Catalysed by apyrase: ENTPD3, ENTPD8, ENTPD1.
AMP <=> ADP. ATP + AMP <=> 2 ADP (R00127, EC 2.7.4.3). Catalysed by adenylate kinase: AK7 (118976633), AK8 (118980084), AK1 (118980178), 118984637, AK4 (118985003), AK2 (118997705); adenylate kinase: AK6 (118990254); adenylate/nucleoside-diphosphate kinase: AK9.
AMP <=> IMP. AMP + H2O <=> IMP + Ammonia (R00181, EC 3.5.4.6). Catalysed by AMP deaminase: AMPD1 (118982010), AMPD3 (118989755), AMPD2 (118990030).
IMP <=> Xanthosine 5'-phosphate. IMP + NAD+ + H2O <=> Xanthosine 5'-phosphate + NADH + H+ (R01130, EC 1.1.1.205). Catalysed by IMP dehydrogenase: IMPDH1 (118989177), IMPDH2 (118989494).
Xanthosine 5'-phosphate <=> Xanthine. Xanthosine 5'-phosphate + Diphosphate <=> Xanthine + 5-Phospho-alpha-D-ribose 1-diphosphate (R02142, EC 2.4.2.8). Catalysed by hypoxanthine phosphoribosyltransferase: HPRT1 (118986995).
Xanthosine 5'-phosphate <=> Xanthosine. Xanthosine 5'-phosphate + H2O <=> Xanthosine + Orthophosphate (R02719, EC 3.1.3.5). Catalysed by 5'-nucleotidase: NT5C1A (118977593), NT5C1B (118979433), NT5C2 (118999458), NT5C (119000775); 5'-nucleotidase: NT5E (118982273).
Xanthosine <=> Xanthine. Xanthosine + Orthophosphate <=> Xanthine + alpha-D-Ribose 1-phosphate (R02297, EC 2.4.2.1). Catalysed by purine-nucleoside phosphorylase: PNP (118982624).
AMP <=> ADP. Nucleoside triphosphate + AMP <=> NDP + ADP (R00333, EC 2.7.4.10). Catalysed by nucleoside-triphosphate--adenylate kinase: 118977481, AK3 (118997868).
L-Asparagine <=> L-Aspartate. L-Asparagine + H2O <=> L-Aspartate + Ammonia (R00485, EC 3.5.1.1). Catalysed by L-asparaginase / beta-aspartyl-peptidase: ASRGL1 (118991602).
Sulfate <=> Adenylyl sulfate. ATP + Sulfate <=> Diphosphate + Adenylyl sulfate (R00529, EC 2.7.7.4). Catalysed by 3'-phosphoadenosine 5'-phosphosulfate synthase: PAPSS1 (118977096), PAPSS2 (118987935).
L-Asparagine <=> L-Aspartate. ATP + L-Aspartate + L-Glutamine + H2O <=> AMP + Diphosphate + L-Asparagine + L-Glutamate (R00578, EC 6.3.5.4). Catalysed by asparagine synthase (glutamine-hydrolysing): ASNS (118987329).
N-Acetylornithine <=> L-Ornithine. N-Acetylornithine + H2O <=> Acetate + L-Ornithine (R00669, EC 3.5.1.14). Catalysed by aminoacylase: ACY1 (118989417).
(S)-Lactate <=> Pyruvate. (S)-Lactate + NAD+ <=> Pyruvate + NADH + H+ (R00703, EC 1.1.1.27). Catalysed by L-lactate dehydrogenase: LDHB (118978428), 118978744, LDHA (118983081), 118983082, 118985857, 118992470, 119000583.
Ethanol <=> Acetaldehyde. Ethanol + NADP+ <=> Acetaldehyde + NADPH + H+ (R00746, EC 1.1.1.2). Catalysed by alcohol dehydrogenase (NADP+): AKR1A1 (118982441), 118988281.
Ethanol <=> Acetaldehyde. Ethanol + NAD+ <=> Acetaldehyde + NADH + H+ (R00754, EC 1.1.1.1). Catalysed by S-(hydroxymethyl)glutathione dehydrogenase / alcohol dehydrogenase: ADH5 (118982182); alcohol dehydrogenase 1/7: ADH7 (118979957); alcohol dehydrogenase 6: ADH6 (118982186).
5-Phosphoribosylamine <=> 5-Phospho-alpha-D-ribose 1-diphosphate. 5-Phosphoribosylamine + Diphosphate + L-Glutamate <=> L-Glutamine + 5-Phospho-alpha-D-ribose 1-diphosphate + H2O (R01072, EC 2.4.2.14). Catalysed by amidophosphoribosyltransferase: PPAT (118978571).
L-Leucine <=> 4-Methyl-2-oxopentanoate. L-Leucine + 2-Oxoglutarate <=> 4-Methyl-2-oxopentanoate + L-Glutamate (R01090, EC 2.6.1.42). Catalysed by branched-chain amino acid aminotransferase: BCAT1.
Butanoyl-CoA <=> Crotonoyl-CoA. Butanoyl-CoA + FAD <=> FADH2 + Crotonoyl-CoA (R01175, EC 1.3.3.6, 1.3.8.1, 1.3.8.7). Catalysed by acyl-CoA oxidase: ACOX3, ACOX1; butyryl-CoA dehydrogenase: ACADS (118991187); acyl-CoA dehydrogenase: ACADM (118984366); short-chain 2-methylacyl-CoA dehydrogenase: ACADSB (118990529).
alpha-D-Glucose <=> beta-D-Glucose (R01602, EC 5.1.3.3). Catalysed by aldose 1-epimerase: GALM (119001223).
beta-D-Glucose <=> beta-D-Glucose 6-phosphate. ATP + beta-D-Glucose <=> ADP + beta-D-Glucose 6-phosphate (R01600, EC 2.7.1.1, 2.7.1.2). Catalysed by hexokinase: HK1, HKDC1, HK3, HK2; glucokinase: GCK.
beta-D-Glucose <=> beta-D-Glucose 6-phosphate. beta-D-Glucose + ADP <=> beta-D-Glucose 6-phosphate + AMP (R09086, EC 2.7.1.147). Catalysed by ADP-dependent glucokinase: ADPGK (118987779).
alpha-D-Glucose <=> alpha-D-Glucose 6-phosphate. ATP + alpha-D-Glucose <=> ADP + alpha-D-Glucose 6-phosphate (R01786, EC 2.7.1.1, 2.7.1.2). Catalysed by hexokinase: HK1, HKDC1, HK3, HK2; glucokinase: GCK.
(S)-3-Hydroxybutanoyl-CoA <=> Acetoacetyl-CoA. (S)-3-Hydroxybutanoyl-CoA + NAD+ <=> Acetoacetyl-CoA + NADH + H+ (R01975, EC 1.1.1.35). Catalysed by 3-hydroxyacyl-CoA dehydrogenase: HADH (118977123); enoyl-CoA hydratase / 3-hydroxyacyl-CoA dehydrogenase / 3,2-trans-enoyl-CoA isomerase: EHHADH (119004236).
2-Hexaprenyl-3-methyl-5-hydroxy-6-methoxy-1,4-benzoquinone <=> Ubiquinone-6. 2-Hexaprenyl-3-methyl-5-hydroxy-6-methoxy-1,4-benzoquinone + S-Adenosyl-L-methionine <=> Ubiquinone-6 + S-Adenosyl-L-homocysteine (R02175, EC 2.1.1.64). Catalysed by polyprenyldihydroxybenzoate methyltransferase / 3-demethylubiquinol 3-O-methyltransferase: COQ3.
Bilirubin <=> Bilirubin beta-diglucuronide. 2 UDP-glucuronate + Bilirubin <=> 2 UDP + Bilirubin beta-diglucuronide (R02389, EC 2.4.1.17). Catalysed by glucuronosyltransferase: 118978260, UGT2A1 (118978261), 118978262, 118978916, 118984145, 118984162, 119001013, 119003045.
Bilirubin beta-diglucuronide <=> D-Urobilinogen. Bilirubin beta-diglucuronide + 2 H2O + 3 Reduced acceptor <=> D-Urobilinogen + 2 D-Glucuronate + 3 Acceptor (R04979, EC 3.2.1.31). Catalysed by beta-glucuronidase: GUSB (118976265).
Bilirubin <=> Biliverdin. Bilirubin + NAD+ <=> Biliverdin + NADH + H+ (R02391, EC 1.3.1.24). Catalysed by biliverdin reductase: BLVRA (118979366); biliverdin reductase / flavin reductase: BLVRB (118988083).
Bilirubin <=> Biliverdin. Bilirubin + NADP+ <=> Biliverdin + NADPH + H+ (R02393, EC 1.3.1.24). Catalysed by biliverdin reductase: BLVRA; biliverdin reductase / flavin reductase: BLVRB.
Prunasin <=> Mandelonitrile. Prunasin + H2O <=> Mandelonitrile + D-Glucose (R02558, EC 3.2.1.21). Catalysed by beta-glucosidase: 119000884; beta-glucosidase: 118986183.
Long-chain acyl-CoA <=> Long-chain fatty acid. Long-chain acyl-CoA + H2O <=> Long-chain fatty acid + CoA (R09450, EC 3.1.2.2). Catalysed by acyl-coenzyme A thioesterase 1/2/4: 118976680; acyl-coenzyme A thioesterase THEM4: THEM4 (118996801); acyl-coenzyme A thioesterase 7: ACOT7 (118998139); acyl-coenzyme A thioesterase THEM5: THEM5 (118996800).
Long-chain acyl-CoA <=> Long-chain alcohol. Long-chain acyl-CoA + 2 NADPH + 2 H+ <=> Long-chain alcohol + 2 NADP+ + CoA (R10104, EC 1.2.1.84). Catalysed by alcohol-forming fatty acyl-CoA reductase: FAR2 (118977180), FAR1 (118989733).
Prunasin <=> Amygdalin. Prunasin + D-Glucose <=> Amygdalin + H2O (R02985, EC 3.2.1.21). Catalysed by beta-glucosidase: 119000884; beta-glucosidase: 118986183.
(S)-3-Hydroxybutanoyl-CoA <=> Crotonoyl-CoA. (S)-3-Hydroxybutanoyl-CoA <=> Crotonoyl-CoA + H2O (R03026, EC 4.2.1.17). Catalysed by enoyl-CoA hydratase: ECHS1 (118990590); enoyl-CoA hydratase / 3-hydroxyacyl-CoA dehydrogenase / 3,2-trans-enoyl-CoA isomerase: EHHADH; enoyl-CoA hydratase / long-chain 3-hydroxyacyl-CoA dehydrogenase: HADHA (119001366).
(S)-2-Methylbutanoyl-CoA <=> 2-Methylbut-2-enoyl-CoA. (S)-2-Methylbutanoyl-CoA + Acceptor <=> 2-Methylbut-2-enoyl-CoA + Reduced acceptor (R03172, EC 1.3.8.1, 1.3.8.5, 1.3.8.7). Catalysed by butyryl-CoA dehydrogenase: ACADS; acyl-CoA dehydrogenase: ACADM; short-chain 2-methylacyl-CoA dehydrogenase: ACADSB.
Links (S)-2-Methylbutanoyl-CoA and CoA. (S)-2-Methylbutanoyl-CoA + Enzyme N6-(dihydrolipoyl)lysine <=> CoA + [Dihydrolipoyllysine-residue (2-methylpropanoyl)transferase] S-(2-methylbutanoyl)dihydrolipoyllysine (R03174, EC 2.3.1.168). Catalysed by 2-oxoisovalerate dehydrogenase E2 component (dihydrolipoyl transacylase): DBT (118990634).
Lathosterol <=> 5alpha-Cholest-8-en-3beta-ol (R03353, EC 5.3.3.5). Catalysed by cholestenol Delta-isomerase: EBP.
Calcidiol <=> Vitamin D3. Calcidiol + [Oxidized NADPH---hemoprotein reductase] + H2O <=> Vitamin D3 + [Reduced NADPH---hemoprotein reductase] + Oxygen (R03611, EC 1.14.14.24). Catalysed by vitamin D 25-hydroxylase: CYP2R1 (118989725).
5-Phosphoribosylamine <=> 5'-Phosphoribosylglycinamide. ATP + 5-Phosphoribosylamine + Glycine <=> ADP + Orthophosphate + 5'-Phosphoribosylglycinamide (R04144, EC 6.3.4.13). Catalysed by phosphoribosylamine--glycine ligase / phosphoribosylglycinamide formyltransferase / phosphoribosylformylglycinamidine cyclo-ligase: GART (118983252).
5'-Phosphoribosylglycinamide <=> 5'-Phosphoribosyl-N-formylglycinamide. 10-Formyltetrahydrofolate + 5'-Phosphoribosylglycinamide <=> Tetrahydrofolate + 5'-Phosphoribosyl-N-formylglycinamide (R04325, EC 2.1.2.2). Catalysed by phosphoribosylamine--glycine ligase / phosphoribosylglycinamide formyltransferase / phosphoribosylformylglycinamidine cyclo-ligase: GART.
5'-Phosphoribosyl-N-formylglycinamide <=> 2-(Formamido)-N1-(5'-phosphoribosyl)acetamidine. ATP + 5'-Phosphoribosyl-N-formylglycinamide + L-Glutamine + H2O <=> ADP + Orthophosphate + 2-(Formamido)-N1-(5'-phosphoribosyl)acetamidine + L-Glutamate (R04463, EC 6.3.5.3). Catalysed by phosphoribosylformylglycinamidine synthase: PFAS (118974668).
2-(Formamido)-N1-(5'-phosphoribosyl)acetamidine <=> Aminoimidazole ribotide. ATP + 2-(Formamido)-N1-(5'-phosphoribosyl)acetamidine <=> ADP + Orthophosphate + Aminoimidazole ribotide (R04208, EC 6.3.3.1). Catalysed by phosphoribosylamine--glycine ligase / phosphoribosylglycinamide formyltransferase / phosphoribosylformylglycinamidine cyclo-ligase: GART.
1-(5-Phospho-D-ribosyl)-5-amino-4-imidazolecarboxylate <=> Aminoimidazole ribotide. 1-(5-Phospho-D-ribosyl)-5-amino-4-imidazolecarboxylate <=> Aminoimidazole ribotide + CO2 (R04209, EC 4.1.1.21). Catalysed by phosphoribosylaminoimidazole carboxylase / phosphoribosylaminoimidazole-succinocarboxamide synthase: PAICS (118978572).
1-(5-Phospho-D-ribosyl)-5-amino-4-imidazolecarboxylate <=> 1-(5'-Phosphoribosyl)-5-amino-4-(N-succinocarboxamide)-imidazole. ATP + 1-(5-Phospho-D-ribosyl)-5-amino-4-imidazolecarboxylate + L-Aspartate <=> ADP + Orthophosphate + 1-(5'-Phosphoribosyl)-5-amino-4-(N-succinocarboxamide)-imidazole (R04591, EC 6.3.2.6). Catalysed by phosphoribosylaminoimidazole carboxylase / phosphoribosylaminoimidazole-succinocarboxamide synthase: PAICS.
1-(5'-Phosphoribosyl)-5-amino-4-(N-succinocarboxamide)-imidazole <=> 1-(5'-Phosphoribosyl)-5-amino-4-imidazolecarboxamide. 1-(5'-Phosphoribosyl)-5-amino-4-(N-succinocarboxamide)-imidazole <=> Fumarate + 1-(5'-Phosphoribosyl)-5-amino-4-imidazolecarboxamide (R04559, EC 4.3.2.2). Catalysed by adenylosuccinate lyase: ADSL (119002259).
(2S,3S)-3-Hydroxy-2-methylbutanoyl-CoA <=> 2-Methylacetoacetyl-CoA. (2S,3S)-3-Hydroxy-2-methylbutanoyl-CoA + NAD+ <=> 2-Methylacetoacetyl-CoA + NADH + H+ (R04203, EC 1.1.1.178, 1.1.1.35). Catalysed by 3-hydroxyacyl-CoA dehydrogenase: HADH; enoyl-CoA hydratase / 3-hydroxyacyl-CoA dehydrogenase / 3,2-trans-enoyl-CoA isomerase: EHHADH; 3-hydroxyacyl-CoA dehydrogenase / 3-hydroxy-2-methylbutyryl-CoA dehydrogenase: HSD17B10 (118978337).
(2S,3S)-3-Hydroxy-2-methylbutanoyl-CoA <=> 2-Methylbut-2-enoyl-CoA. (2S,3S)-3-Hydroxy-2-methylbutanoyl-CoA <=> 2-Methylbut-2-enoyl-CoA + H2O (R04204, EC 4.2.1.17). Catalysed by enoyl-CoA hydratase: ECHS1; enoyl-CoA hydratase / 3-hydroxyacyl-CoA dehydrogenase / 3,2-trans-enoyl-CoA isomerase: EHHADH; enoyl-CoA hydratase / long-chain 3-hydroxyacyl-CoA dehydrogenase: HADHA.
Lathosterol <=> 7-Dehydrocholesterol. Lathosterol + 2 Ferrocytochrome b5 + Oxygen + 2 H+ <=> 7-Dehydrocholesterol + 2 Ferricytochrome b5 + 2 H2O (R07215, EC 1.14.19.20). Catalysed by Delta7-sterol 5-desaturase: SC5D.
1,7-Dimethylxanthine <=> Caffeine. Caffeine + NADPH + Oxygen + H+ <=> 1,7-Dimethylxanthine + NADP+ + Formaldehyde + H2O (R07939, EC 1.14.14.1). Catalysed by cytochrome P450 family 1 subfamily A2: 118987676.
1,7-Dimethylxanthine <=> 5-Acetylamino-6-formylamino-3-methyluracil (R07940, EC 2.3.1.5). Catalysed by arylamine N-acetyltransferase: 118984275.
1,7-Dimethylxanthine <=> 1,7-Dimethyluric acid. 1,7-Dimethylxanthine + Oxygen + H2O <=> 1,7-Dimethyluric acid + Hydrogen peroxide (R07977, EC 1.17.3.2). Catalysed by xanthine dehydrogenase/oxidase: XDH (119001296).
alpha-D-Glucose <=> alpha-D-Glucose 6-phosphate. alpha-D-Glucose + ADP <=> alpha-D-Glucose 6-phosphate + AMP (R09085, EC 2.7.1.147). Catalysed by ADP-dependent glucokinase: ADPGK.
Very-long-chain (3R)-3-hydroxyacyl-CoA <=> Very-long-chain 3-oxoacyl-CoA. Very-long-chain (3R)-3-hydroxyacyl-CoA + NADP+ <=> Very-long-chain 3-oxoacyl-CoA + NADPH + H+ (R10826, EC 1.1.1.330). Catalysed by 17beta-estradiol 17-dehydrogenase / very-long-chain 3-oxoacyl-CoA reductase: 118996351, HSD17B12 (119002958).
Very-long-chain (3R)-3-hydroxyacyl-CoA <=> Very-long-chain trans-2,3-dehydroacyl-CoA. Very-long-chain (3R)-3-hydroxyacyl-CoA <=> Very-long-chain trans-2,3-dehydroacyl-CoA + H2O (R10827, EC 4.2.1.134). Catalysed by very-long-chain (3R)-3-hydroxyacyl-CoA dehydratase: HACD2 (118990735), HACD3 (118992325), HACD1 (118997144), HACD4 (118997998).
Very-long-chain trans-2,3-dehydroacyl-CoA <=> Very-long-chain acyl-CoA. Very-long-chain acyl-CoA + NADP+ <=> Very-long-chain trans-2,3-dehydroacyl-CoA + NADPH + H+ (R10828, EC 1.3.1.93). Catalysed by very-long-chain enoyl-CoA reductase: TECR (118984073).
UDP-glucose <=> D-Glucose 1-phosphate. UDP-glucose + H2O <=> UMP + D-Glucose 1-phosphate (R00287, EC 3.6.1.9). Catalysed by ectonucleotide pyrophosphatase/phosphodiesterase family member 1/3: ENPP1 (118986700), ENPP3 (118986701).
UDP-glucose <=> D-Glucose 1-phosphate. UTP + D-Glucose 1-phosphate <=> Diphosphate + UDP-glucose (R00289, EC 2.7.7.9). Catalysed by UTP--glucose-1-phosphate uridylyltransferase: UGP2 (118988435).
UDP-glucose <=> Amylose. UDP-glucose + Amylose <=> UDP + Amylose (R00292, EC 2.4.1.11). Catalysed by glycogen synthase: GYS2 (118978360); glycogenin: GYG2 (118974310), GYG1 (118997938).
D-Fructose <=> D-Fructose 6-phosphate. ATP + D-Fructose <=> ADP + D-Fructose 6-phosphate (R00760, EC 2.7.1.1). Catalysed by hexokinase: HK1, HKDC1, HK3, HK2.
Sucrose <=> D-Fructose. Sucrose + H2O <=> D-Fructose + D-Glucose (R00801, EC 3.2.1.10, 3.2.1.20, 3.2.1.48). Catalysed by sucrase-isomaltase: SI (118987514); maltase-glucoamylase: MGAM (118989068), MGAM2 (118989194); lysosomal alpha-glucosidase: GAA (118999415).
(S)-3-Methyl-2-oxopentanoic acid + Enzyme N6-(lipoyl)lysine <=> [Dihydrolipoyllysine-residue (2-methylpropanoyl)transferase] S-(2-methylbutanoyl)dihydrolipoyllysine + CO2 (R04225, EC 1.2.4.4). Catalysed by 2-oxoisovalerate dehydrogenase E1 component subunit alpha: BCKDHA (118982080); 2-oxoisovalerate dehydrogenase E1 component subunit beta: BCKDHB (118982401).
Episterol + 2 Ferrocytochrome b5 + Oxygen + 2 H+ <=> 5,7,24(28)-Ergostatrienol + 2 Ferricytochrome b5 + 2 H2O (R07505). Catalysed by Delta7-sterol 5-desaturase: SC5D.
Enzyme N6-(dihydrolipoyl)lysine + NAD+ <=> Enzyme N6-(lipoyl)lysine + NADH + H+ (R07618, EC 1.8.1.4). Catalysed by dihydrolipoyl dehydrogenase: DLD.

## Other genes on the map
PDHX (118983167): dihydrolipoamide dehydrogenase-binding protein of pyruvate dehydrogenase complex [K13997]
BPNT2 (118974992): Golgi-resident PAP phosphatase [K15759; EC 3.1.3.7]

## Modules complete in this genome
C10-C20 isoprenoid biosynthesis, non-plant eukaryotes (M00367)
C5 isoprenoid biosynthesis, mevalonate pathway (M00095)
Heme biosynthesis, animals and fungi, glycine => heme (M00868)
